One subsystem of 1196190.3 (emmamglass/PATHGENN), a genome-scale metabolic model of Listeria monocytogenes serotype 1/2a str. 10-1047: 16 reactions and 20 genes.
The model file names no subsystems; reactions are grouped by the subsystem or pathway that their identifiers have in BiGG, VMH, KEGG or MetaCyc, so a group may be only a fragment of its pathway.
Identifiers like lmn:LM5578_1430 are KEGG genes, often of other species, which seem to stand in for this genome's matching genes.

1. Glycerophosphodiester phosphodiesterase (Glycerophosphoethanolamine), EC 3.1.4.2, 3.1.4.46
   Glycerophosphoethanolamine + H2O => H+ + Glycerol-3-phosphate + Aminoethanol  (cytosol)
   Genes: lmn:LM5578_1430 or bcf:bcf_13095 or lmn:LM5578_0644 or euz:DVS28_a5011

2. Geranylgeranyl Diphosphate:Sn-Glyceryl Phosphate Geranylgeranyltransferase, EC 2.5.1.41
   Geranylgeranyl diphosphate + Glycerol-3-phosphate => sn-3-O-(Geranylgeranyl)glycerol 1-phosphate + PPi + H+  (cytosol)
   Genes: mez:Mtc_2486

3. Phosphatidylglycerol cholinephosphohydrolase, EC 3.1.4.3
   Phosphatidylglycerol + H2O <=> H+ + Glycerol-3-phosphate + 1,2-Diacyl-sn-glycerol  (cytosol)
   Genes: lmn:LM5578_2813

4. RXN-6841, EC 1.1.5.3, 1.1.99.5
   FAD + Glycerol-3-phosphate <=> FADH2 + Glycerone-phosphate  (cytosol)
   Genes: lmo:lmo1293

5. 1.1.1.8-RXN, EC 1.1.1.94
   NAD + Glycerol-3-phosphate <=> NADH + H+ + Glycerone-phosphate  (cytosol)
   Genes: lmo:lmo1936

6. Glycerol-3-Phosphate Dehydrogenase (Nad(P)+)-(Nadp), EC 1.1.1.94
   NADP + Glycerol-3-phosphate <=> NADPH + H+ + Glycerone-phosphate  (cytosol)
   Genes: lmo:lmo1936

7. CDPdiacylglycerol:sn-glycerol-3-phosphate 3-phosphatidyltransferase, EC 2.7.8.5
   Glycerol-3-phosphate + CDP-diacylglycerol <=> Phosphatidylglycerophosphate + CMP + H+  (cytosol)
   Genes: lmo:lmo1396

8. Phosphatidylglycerophosphate phosphohydrolase, EC 3.1.3.27
   H2O + Phosphatidylglycerophosphate <=> Phosphate + Phosphatidylglycerol  (cytosol)
   Genes: bpu:BPUM_2891

9. cardiolipin synthase, EC 2.7.8.-
   2 Phosphatidylglycerol <=> Cardiolipin + Glycerol  (cytosol)
   Genes: lmo:lmo2503 or lmn:LM5578_3015 or anr:Ana3638_18280 or xph:XppCFBP6546_13635

10. CTP:sn-glycerol-3-phosphate cytidylyltransferase, EC 2.7.7.39
   CTP + Glycerol-3-phosphate <=> CDPglycerol + PPi  (cytosol)
   Genes: lmo:lmo1089

11. Phosphatidylethanolamine Ethanolaminephosphohydrolase, EC 3.1.4.3
   H2O + Phosphatidylethanolamine <=> Phosphoethanolamine + H+ + 1,2-Diacyl-sn-glycerol  (cytosol)
   Genes: lmn:LM5578_2813

12. Ethanolamine Ammonia-Lyase (Acetaldehyde-Forming), EC 4.3.1.7
   Aminoethanol => NH3 + Acetaldehyde  (cytosol)
   Genes: lmo:lmo1176 or lmn:LM5578_1247 or lmo:lmo1175

13. Phosphatidylethanolamine phosphatidohydrolase, EC 3.1.4.4
   Phosphatidylethanolamine + H2O <=> H+ + Aminoethanol + 1,2-diacyl-sn-glycerol 3-phosphate  (cytosol)
   Genes: pprf:DPRO_1097

14. Phosphatidylcholine phosphatidohydrolase, EC 3.1.4.4
   Lecithin + H2O <=> H+ + Choline + 1,2-diacyl-sn-glycerol 3-phosphate  (cytosol)
   Genes: pprf:DPRO_1097

15. CTP:phosphatidate cytidyltransferase, EC 2.7.7.41
   CTP + 1,2-diacyl-sn-glycerol 3-phosphate <=> CDP-diacylglycerol + PPi  (cytosol)
   Genes: lmo:lmo1316

16. Sn-Glycero-3-Phosphocholine Glycerophosphohydrolase, EC 3.1.4.2, 3.1.4.46
   Glycerophosphocholine + H2O => Choline + H+ + Glycerol-3-phosphate  (cytosol)
   Genes: lmn:LM5578_1430 or bcf:bcf_13095 or lmn:LM5578_0644 or euz:DVS28_a5011

Genes: lmo:lmo1176, lmn:LM5578_1247, lmo:lmo1175, lmn:LM5578_1430, bcf:bcf_13095, lmn:LM5578_0644, euz:DVS28_a5011, mez:Mtc_2486, pprf:DPRO_1097, lmo:lmo2503, lmn:LM5578_3015, anr:Ana3638_18280, xph:XppCFBP6546_13635, lmn:LM5578_2813, lmo:lmo1293, lmo:lmo1316, lmo:lmo1396, lmo:lmo1089, bpu:BPUM_2891, lmo:lmo1936

Subsystem: Glycerophospholipid metabolism